NT5022 (franciscozorrilla/melanie_screen_GEMs): genome-scale metabolic model of an organism or community that the file does not name
File NT5022.xml in the GitHub repository franciscozorrilla/melanie_screen_GEMs.
Description: This model was built with CarveMe version 1.4.1

The model has 1131 reactions, 794 metabolites and 513 genes. Metabolites by compartment: cytosol 526, extracellular space 149, periplasm 119.
The model file names no subsystems; reactions are grouped by the subsystem or pathway that their identifiers have in BiGG, VMH, KEGG or MetaCyc, so a group may be only a fragment of its pathway.

Subsystems (reactions, genes):
- Exchange and demand reactions: 150, 0
- Transport: 109, 101
- Transport, Inner Membrane: 105, 70
- Nucleotide Salvage Pathway: 66, 28
- Cell Envelope Biosynthesis: 57, 24
- Cofactor and Prosthetic Group Biosynthesis: 56, 45
- Alternate Carbon Metabolism: 55, 39
- Transport, Outer Membrane Porin: 41, 2
- Glycerophospholipid metabolism: 39, 6
- Transport, extracellular: 32, 21
- Inorganic Ion Transport and Metabolism: 28, 25
- Purine and Pyrimidine Biosynthesis: 24, 26
- Glycolysis / Gluconeogenesis: 22, 22
- Methionine Metabolism: 19, 11
- Tyrosine, Tryptophan, and Phenylalanine Metabolism: 19, 19
- Arginine and proline metabolism: 15, 12
- Valine, leucine, and isoleucine metabolism: 15, 11
- Folate Metabolism: 12, 8
- Threonine and Lysine Metabolism: 11, 12
- Oxidative Phosphorylation: 11, 13
- Reactions with no subsystem: 11, 9
- Fatty Acid Metabolism: 11, 1
- Citric Acid Cycle: 10, 10
- Histidine metabolism: 10, 9
- Pyruvate metabolism: 9, 8
- Cysteine Metabolism: 9, 9
- Pentose phosphate pathway: 8, 8
- Murein Recycling: 7, 3
- Alanine and Aspartate Metabolism: 7, 9
- Mannan Metabolism: 7, 1
- Carbohydrates and related molecules: 6, 4
- Glycine and Serine Metabolism: 6, 9
- 4 hydroxyphenylacetate catabolism: 5, 2
- Polyprenyl Metabolism: 5, 2
- Fatty acid activation: 5, 2
- Glutamate metabolism: 5, 7
- Vitamins and Cofactor Biosynthesis: 5, 3
- Methylglyoxal Metabolism: 4, 5
- Transport, Outer Membrane: 4, 2
- Energy Metabolism: 4, 2
- Xylan Metabolism: 4, 2
- Amino acids and related molecules: 4, 1
- Pentose and glucuronate interconversions: 3, 2
- Nucleotides: 3, 2
- Nitrogen metabolism: 3, 2
- Starch metabolism: 3, 2
- ATP-driven transport: 3, 10
- Starch and sucrose metabolism: 3, 5
- Pyrimidine metabolism: 3, 1
- Fatty acid synthesis: 3, 1
- Murein Biosynthesis: 3, 3
- Sulfur metabolism: 3, 0
- Anaplerotic Reactions: 3, 3
- Nucleotide Metabolism: 2, 2
- Purine metabolism: 2, 0
- Aromatic Compound degradation: 2, 0
- Fructose and mannose metabolism: 2, 1
- Galactose metabolism: 2, 2
- Glycine, serine and threonine metabolism: 2, 1
- Glucan Metabolism: 2, 2
- Glycine, serine, alanine, and threonine metabolism: 2, 2
- Biomass and maintenance functions: 2, 2
- Valine, leucine and isoleucine degradation: 2, 1
- Amino Acid Metabolism: 2, 4
- TCA cycle: 2, 2
- Gluconeogenesis: 2, 0
- Respiration: 2, 2
- Membrane Lipid Metabolism: 1, 1
- Aminosugars metabolism: 1, 1
- Coenzymes and prosthetic groups: 1, 1
- Purine metabolism (De novo): 1, 2
- Glycerolipid metabolism: 1, 2
- Ubiquinone Biosynthesis: 1, 0
- Cellulose Metabolism: 1, 1
- Redox Metabolism: 1, 1
- Folate biosynthesis: 1, 1
- Fatty Acid Degradation: 1, 0
- Phosphate and sulfur: 1, 0
- Iron uptake and metabolism: 1, 0
- Membrane bioenergetics: 1, 1
- One carbon pool by folate: 1, 1
- Putative Transporters: 1, 1
- Glyoxylate Metabolism: 1, 1
- Glycogen Metabolism: 1, 1
- Butanoate metabolism: 1, 1
- Tyrosine metabolism: 1, 1
- Lipids: 1, 1
- Fatty acid elongation: 1, 1
- Anaplerotic Pathway: 1, 1
- Laminarine Metabolism: 1, 2
- Inositol phosphate metabolism: 1, 1
- NAD Metabolism: 1, 1
- Nicotinate and nicotinamide metabolism: 1, 1
- ORN transport: 1, 2
- Propanoate metabolism: 1, 2
- Nucleotides and nucleic acids: 1, 1
- Raffinose Metabolism: 1, 2
- Alternate Carbon source: 1, 1
- Secondary transporters: 1, 0
- Glyoxylate and dicarboxylate metabolism: 1, 0
- Oxidoreduction of electron transfer metabolites: 1, 0
- Cofactor and Prosthetic Group Metabolism: 1, 1
- Thiamine metabolism: 1, 1
- Tryptophan metabolism: 1, 2
- Transport, ABC system: 1, 1

Biomass reaction Biomass reaction: 0.000215957 10-Formyltetrahydrofolate + 0.497466 L-Alanine + 0.000215957 S-Adenosyl-L-methionine + 0.286451 L-Arginine + 0.233442 L-Asparagine + 0.233442 L-Aspartate + 52.4155 ATP + 0.00504062 Calcium + 0.00504062 Chloride + 0.000557809 Coenzyme A + 9.68419e-05 Co2+ + 0.129292 CTP + 0.000686609 Cu2+ + 0.0886878 L-Cysteine + 0.0253397 DATP + 0.0261638 DCTP + 0.0261638 DGTP + 0.0253397 DTTP + 0.000215957 Flavin adenine dinucleotide oxidized + 0.00650293 Fe2+ + 0.00756142 Fe3+ + 0.254849 L-Glutamine + 0.254849 L-Glutamate + 0.59329 Glycine + 0.208303 GTP + 47.0666 H2O + 0.0917461 L-Histidine + 0.281354 L-Isoleucine + 0.189029 Potassium + 0.436303 L-Leucine + 0.332324 L-Lysine + 0.148832 L-Methionine + 0.00840103 Magnesium + 0.000215957 5,10-Methylenetetrahydrofolate + 0.000669178 Mn2+ + 9.68419e-05 Menaquinol 8 + 0.00177318 Nicotinamide adenine dinucleotide + 0.000432883 Nicotinamide adenine dinucleotide phosphate + 0.179414 L-Phenylalanine + 0.214074 L-Proline + 0.000215957 Pyridoxal 5'-phosphate + 0.000215957 Riboflavin + 0.208977 L-Serine + 0.004201 Sulfate + 0.000215957 5,6,7,8-Tetrahydrofolate + 0.000215957 Thiamine diphosphate + 0.245675 L-Threonine + 0.0550478 L-Tryptophan + 0.133541 L-Tyrosine + 0.0968419 Undecaprenyl-diphospho-N-acetylmuramoyl-(N-acetylglucosamine)-L-ala-D-glu-meso-2,6-diaminopimeloyl-D-ala-D-ala + 0.139553 UTP + 0.409798 L-Valine + 0.000330231 Zinc => 52.2462 ADP + 52.2462 H+ + 52.242 Phosphate + 0.749462 Diphosphate